L-tryptophan degradation V (side chain pathway) in an organism or community that the file does not name
Subsystem of GCA_023347275.1 (dienerlab/2026_strain_course), a genome-scale metabolic model of an organism or community that the file does not name. It holds 18 reactions and 1 gene.

reaction | equation | compartment | EC | gene rule | PMID
Ethanol:NAD+ oxidoreductase | NAD + Ethanol <-> H+ + NADH + Acetaldehyde | cytosol | 1.1.1.1 | CP094468_1_966 | -
Glycerol:NAD+ oxidoreductase | NAD + Glycerol <-> H+ + NADH + D-Glyceraldehyde | cytosol | 1.1.1.1 | CP094468_1_966 | -
Retinol:NAD+ oxidoreductase | NAD + Retinol <-> H+ + NADH + Retinal | cytosol | 1.1.1.1 | CP094468_1_966 | -
(R)-Mevalonate:NAD+ oxidoreductase | NADH + Mevaldate -> NAD + Mevalonic acid | cytosol | 1.1.1.1 | CP094468_1_966 | -
Propane-1,3-diol:NAD+ 1-oxidoreductase | H+ + NADH + Propanal <-> NAD + Optal | cytosol | 1.1.1.1 | CP094468_1_966 | -
Phenylethylalcohol:NAD+ oxidoreductase | NAD + 2-phenylethanol <-> H+ + NADH + alpha-Tolualdehyde | cytosol | 1.1.1.1 | CP094468_1_966 | -
4-Hydroxyphenylethanol:NAD+ oxidoreductase | NAD + Tyrosol <-> H+ + NADH + 4-Hydroxyphenylacetaldehyde | cytosol | 1.1.1.1 | CP094468_1_966 | -
rxn03282 | NAD + 5beta-Cholestane-3alpha,7alpha,26-triol <-> H+ + NADH + 3alpha,7alpha-Dihydroxy-5beta-cholestan-26-al | cytosol | 1.1.1.1 | CP094468_1_966 | -
3,4-Dihydroxyphenylethyleneglycol:NAD+ oxidoreductase | NAD + 3,4-Dihydroxyphenylethyleneglycol <-> H+ + NADH + 3,4-Dihydroxymandelaldehyde | cytosol | 1.1.1.1 | CP094468_1_966 | -
3-Methylbutanol:NAD(P) oxidoreductase | NAD + Isoamyl alcohol <-> H+ + NADH + 3-Methylbutanal | cytosol | 1.1.1.1 | CP094468_1_966 | -
1-hydroxymethylnaphthalene:NAD+ oxidoreductase | NAD + 1-Naphthalenemethanol <-> H+ + NADH + 1-Naphthaldehyde | cytosol | 1.1.1.1 | CP094468_1_966 | -
(2-naphthyl)methanol:NAD+ oxidoreductase | NAD + (2-Naphthyl)methanol <-> H+ + NADH + 2-Naphthaldehyde | cytosol | 1.1.1.1 | CP094468_1_966 | -
Trichloroethanol:NAD+ oxidoreductase | H+ + NADH + Chloral hydrate -> H2O + NAD + Trichloroethanol | cytosol | 1.1.1.1 | CP094468_1_966 | -
alcophosphamide:NAD+ oxidoreductase | H+ + NADH + Aldophosphamide <-> NAD + Alcophosphamide | cytosol | 1.1.1.1 | CP094468_1_966 | -
2-phenyl-1,3-propanediol monocarbamate:NAD+ oxidoreductase | NAD + 2-Phenyl-1,3-propanediol monocarbamate <-> H+ + NADH + 3-Carbamoyl-2-phenylpropionaldehyde | cytosol | 1.1.1.1 | CP094468_1_966 | -
4-hydroxy-5-phenyltetrahydro-1,3-oxazin-2-one:NAD+ oxidoreductase | NAD + 4-Hydroxy-5-phenyltetrahydro-1,3-oxazin-2-one <-> H+ + NADH + 5-Phenyl-1,3-oxazinane-2,4-dione | cytosol | 1.1.1.1 | CP094468_1_966 | -
trans-3-Chloro-2-propene-1-ol:NAD+ oxidoreductase | NAD + trans-3-Chloro-2-propene-1-ol <-> H+ + NADH + 3-Chloroallyl aldehyde | cytosol | 1.1.1.1 | CP094468_1_966 | -
cis-3-Chloro-2-propene-1-ol:NAD+ oxidoreductase | NAD + cis-3-Chloro-2-propene-1-ol <-> H+ + NADH + cis-3-Chloroallyl aldehyde | cytosol | 1.1.1.1 | CP094468_1_966 | -